agita_genomic (mishakula-group/Dechloromonas_agitata_GSM): starch biosynthesis
Organism: an organism or community that the file does not name
14 reactions and 5 genes.

1. ATP:alpha-D-glucose-1-phosphate adenylyltransferase (GLGC), EC 2.7.7.27
   ATP-c0 + Glucose-1-phosphate-c0 ⇌ PPi-c0 + ADPglucose-c0  (cytosol)
   Genes: NZ_KI912532_1_1513454_1512243

2. glycogen synthase (ADPGlc) (rxn08615_c0), EC 2.4.1.21
   ADPglucose-c0 + glycogen(n-1) → ADP-c0 + Glycogen-c0  (cytosol)
   Genes: NZ_KI912532_1_1504434_1502980

3. 1,4-alpha-glucan branching enzyme (rxn09399_c0), EC 2.4.1.18
   Amylose ⇌ Glycogen-c0  (cytosol)
   Genes: NZ_KI912532_1_1513620_1515455

4. alpha-D-Glucose 1-phosphate 1,6-phosphomutase (PGMT), EC 5.4.2.2, 2.7.5.1
   Glucose-1-phosphate-c0 ⇌ D-glucose-6-phosphate-c0  (cytosol)
   Genes: NZ_KI912532_1_3613398_3614762

5. D-glucose-6-phosphate aldose-ketose-isomerase (rxn00558_c0), EC 5.3.1.9
   D-glucose-6-phosphate-c0 ⇌ D-fructose-6-phosphate  (cytosol)
   Genes: NZ_KI912532_1_1506005_1504437

6. beta-D-Glucose 6-phosphate ketol-isomerase (rxn02380_c0), EC 5.3.1.9
   beta-D-Glucose 6-phosphate-c0 ⇌ D-fructose-6-phosphate  (cytosol)
   Genes: NZ_KI912532_1_1506005_1504437

7. alpha-D-Glucose 6-phosphate ketol-isomerase (rxn01977_c0), EC 5.3.1.9
   D-glucose-6-phosphate-c0 ⇌ beta-D-Glucose 6-phosphate-c0  (cytosol)
   Genes: NZ_KI912532_1_1506005_1504437

8. alpha-D-glucose 1,6-phosphomutase (rxn12204_c0), EC 5.4.2.2, 2.7.5.1
   Glucose-1-phosphate-c0 ⇌ beta-D-Glucose 6-phosphate-c0  (cytosol)
   Genes: NZ_KI912532_1_3613398_3614762

9. D-Ribose 1,5-phosphomutase (rxn00778_c0), EC 5.4.2.2, 2.7.5.1
   Ribose 1-phosphate-c0 ⇌ ribose-5-phosphate  (cytosol)
   Genes: NZ_KI912532_1_3613398_3614762

10. alpha-D-Hexose 1-phosphate 1,6-phosphomutase (rxn02379_c0), EC 5.4.2.2, 2.7.5.1
   alpha-D-Hexose 1-phosphate ⇌ alpha-D-Hexose 6-phosphate  (cytosol)
   Genes: NZ_KI912532_1_3613398_3614762

11. 1,4-alpha-glucan branching enzyme (glycogen -> bglycogen) (rxn08605_c0), EC 2.4.1.18
   branching glycogen-c0 → Glycogen-c0  (cytosol)
   Genes: NZ_KI912532_1_1513620_1515455

12. D-Ribose 1,5-phosphomutase (rxn15115_c0), EC 5.4.2.2, 2.7.5.1
   Ribose 1-phosphate-c0 ⇌ alpha-D-Ribose 5-phosphate-c0  (cytosol)
   Genes: NZ_KI912532_1_3613398_3614762

13. alpha-D-Glucose 6-phosphate ketol-isomerase (rxn15364_c0), EC 5.3.1.9
   alpha-D-Glucose 6-phosphate-c0 ⇌ beta-D-Fructose 6-phosphate-c0  (cytosol)
   Genes: NZ_KI912532_1_1506005_1504437

14. rxn90051_c0, EC 2.4.1.21
   H2O-c0 + 4 ATP-c0 + 4 Glucose-1-phosphate-c0 → 4 PPi-c0 + 4 ADP-c0 + glycogen(n-1)  (cytosol)
   Genes: NZ_KI912532_1_1504434_1502980

Genes: NZ_KI912532_1_1506005_1504437, NZ_KI912532_1_1513454_1512243, NZ_KI912532_1_3613398_3614762, NZ_KI912532_1_1513620_1515455, NZ_KI912532_1_1504434_1502980